Miscellaneous in Homo sapiens
Subsystem of Generic genome-scale metabolic model of Homo sapiens (QuantitativeBiology/ai-hackathon-humangem), a genome-scale metabolic model of Homo sapiens. It holds 81 reactions and 104 genes.

reaction | equation | compartment | EC | gene rule | PMID
thioredoxin-disulfide reductase (NADPH) (ubiquinone) | H+ + NADPH + ubiquinone -> NADP+ + ubiquinol | cytosol | 1.8.1.9 | CBR1 or NQO1 | 12435734, 7005231, 8577704, 8999974, 16569397
NAD(P)H quinone dehydrogenase (ubiquinone) | H+ + NADH + ubiquinone -> NAD+ + ubiquinol | cytosol | 1.8.1.9 | NQO1 | 12435734, 8577704, 8999974, 9271353
stearoyl-CoA desaturase (ferrocytochrome B5) | 2 ferrocytochrome B5 + 2 H+ + O2 + palmitoyl-CoA -> 2 ferricytochrome B5 + 2 H2O + palmitoleoyl-CoA | cytosol | 1.14.19.1 | SCD or SCD5 | 15907797, 17530838, 18286258
stearoyl-CoA desaturase (ferrocytochrome B5) | 2 ferrocytochrome B5 + 2 H+ + O2 + stearoyl-CoA -> 2 ferricytochrome B5 + 2 H2O + oleoyl-CoA | cytosol | 1.14.19.1 | SCD or SCD5 | 15907797, 17530838, 18286258
alkaline phosphatase, biomineralization associated | 6-[(1S,2R)-1,2-dihydroxy-3-triphosphooxypropyl]-7,8-dihydropterin + 3 H2O <-> dihydroneopterin + 2 H+ + 3 Pi | extracellular | 3.1.3.1 | ALPL | 1730777
3, 4-Dihydroxymandelaldehyde:NAD+ Oxidoreductase Tyrosine Metabolism | 3,4-dihydroxymandelaldehyde + H2O + NAD+ <-> 3,4-dihydroxymandelate + 2 H+ + NADH | mitochondria | 1.2.1.5 | ALDH3B1 or ALDH3A1 or ALDH3B2 or ALDH1A3 | 10424772, 11958479, 3466164
3, 4-Dihydroxymandelaldehyde:NADP+ Oxidoreductase Tyrosine Metabolism | 3,4-dihydroxymandelaldehyde + H2O + NADP+ -> 3,4-dihydroxymandelate + 2 H+ + NADPH | mitochondria | 1.2.1.5 | ALDH3B1 or ALDH3A1 or ALDH3B2 | 11790142, 12604221
3-Methoxy-4-Hydroxyphenylacetaldehyde:NAD+ Oxidoreductase Tyrosine Metabolism | 3-methoxy-4-hydroxyphenylacetaldehyde + H2O + NAD+ <-> 2 H+ + homovanillate + NADH | mitochondria | 1.2.1.5 | ALDH3B1 or ALDH3A1 or ALDH3B2 or ALDH1A3 | 17379813, 18621017
3-Methoxy-4-Hydroxyphenylacetaldehyde:NADP+ Oxidoreductase Tyrosine Metabolism | 3-methoxy-4-hydroxyphenylacetaldehyde + H2O + NADP+ -> 2 H+ + homovanillate + NADPH | mitochondria | 1.2.1.5 | ALDH3B1 or ALDH3A1 or ALDH3B2 | 1898068
3-Methoxy-4-Hydroxyphenylglycolaldehyde:NAD+ Oxidoreductase Tyrosine Metabolism | 3-methoxy-4-hydroxyphenylglycolaldehyde + H2O + NAD+ <-> 2 H+ + NADH + vanillylmandelate | mitochondria | 1.2.1.5 | ALDH3B1 or ALDH3A1 or ALDH3B2 or ALDH1A3 | 17379813, 18621017
3-Methoxy-4-Hydroxyphenylglycolaldehyde:NADP+ Oxidoreductase Tyrosine Metabolism | 3-methoxy-4-hydroxyphenylglycolaldehyde + H2O + NADP+ -> 2 H+ + NADPH + vanillylmandelate | mitochondria | 1.2.1.5 | ALDH3B1 or ALDH3A1 or ALDH3B2 | 17379813, 18621017
Uroporphyrinogen I Carboxy-Lyase | 4 H+ + uroporphyrinogen I <-> 4 CO2 + coproporphyrinogen I | extracellular | 4.1.1.37 | UROD | 17360334
Sterol O-Acyltransferase | (2E)-hexadecenoyl-CoA + cholesterol -> cholesterol-ester-palmn + CoA | endoplasmic reticulum | 2.3.1.26 | SOAT1 or SOAT2 | 2760547, 7822296, 9242919
Glycerol-3-Phosphate 1-O-Acyltransferase | (2E)-hexadecenoyl-CoA + sn-glycerol-3-phosphate -> 1-acylglycerol-3P-palmn + CoA | cytosol | 2.3.1.15 | GPAT3 or GPAT4 | 12573444, 17170135, 17389595
galactosidase beta (GM1) | GM1 + H2O -> galactose + GM2 | extracellular | 3.2.1.23 | GLB1 | 12133002, 4475632, 5810070
2-Deoxyuridine 5-Diphosphate:Oxidized-Thioredoxin 2-Oxidoreductase | dADP + H2O + oxidized thioredoxin -> ADP + thioredoxin | mitochondria | 1.17.4.1 | (RRM2B and TXN2 and RRM1 and RRM2) or (RRM2B and TXN and RRM1 and RRM2) | 5553404, 5671058
2-Deoxyuridine 5-Diphosphate:Oxidized-Thioredoxin 2-Oxidoreductase | dGDP + H2O + oxidized thioredoxin -> GDP + thioredoxin | mitochondria | 1.17.4.1 | (RRM2B and TXN2 and RRM1 and RRM2) or (RRM2B and TXN and RRM1 and RRM2) | 5553404, 5671058
long-chain-acyl-CoA dehydrogenase | gamma-linolenoyl-CoA + 4 H+ + 2 malonyl-CoA + 2 NADPH + 2 O2 -> 4 CO2 + 2 CoA + dihomo-gamma-linolenoyl-CoA + 2 H2O + 2 NADP+ | endoplasmic reticulum | 2.3.1.86 | - | -
Dihydrolipoyl Dehydrogenase | H+ + H2O2 + thiocyanate <-> H2O + hypothiocyanite | extracellular | 1.8.1.4 | LPO | 11013238, 9665099
Dihydrolipoyl Dehydrogenase | H+ + H2O2 + thiocyanate <-> H2O + hypothiocyanite | lysosome | 1.8.1.4 | MPO or PRDX6 | 11013238, 9665099
angiotensin I converting enzyme (beta-casomorphin) | beta-casomorphin + H2O <-> beta-casomorphin (1-6) + isoleucine | extracellular | 3.4.17.23 | ACE2 | 10969042, 11815627
angiotensin I converting enzyme (neocasomorphin) | H2O + neocasomorphin <-> isoleucine + neocasomorphin (1-5) | extracellular | 3.1.6.2 | ACE2 | 10969042, 11815627
angiotensin I converting enzyme (apelin-13) | apelin-13 + H2O <-> apelin-(1-12) + phenylalanine | extracellular | 3.4.17.23 | ACE2 | 10969042, 11384769, 11815627
Chymase | 2 H2O + kinetensin <-> kinetensin 1-7 + leucine + phenylalanine | extracellular | 3.4.21.39 | CMA1 | 1800960
Carboxypeptidase A | H2O + kinetensin <-> kinetensin 1-8 + leucine | extracellular | 3.4.17.1 | CPA1 or CPA2 or CPA5 or CPA6 | 1800960
Carboxypeptidase A | H2O + neuromedin N <-> leucine + neuromedin N(1-4) | extracellular | 3.4.17.1 | CPA1 or CPA2 or CPA5 or CPA6 | 1309362
Peroxidase | 3 H2O2 + 2 cyanosulfurous acid anion -> 6 H+ + 2 H2O + 2 sulfite + 2 Cyanate | cytosol | 1.11.1.7 | TPO or PRDX6 | 11013238
Peroxidase | 3 H2O2 + 2 cyanosulfurous acid anion -> 6 H+ + 2 H2O + 2 sulfite + 2 Cyanate | extracellular | 1.11.1.7 | LPO | 11013238
Peroxidase | 3 H2O2 + 2 cyanosulfurous acid anion -> 6 H+ + 2 H2O + 2 sulfite + 2 Cyanate | lysosome | 1.11.1.7 | MPO or PRDX6 | 11013238
Peroxidase | 3 H2O2 + 2 cyanosulfurous acid anion -> 6 H+ + 2 H2O + 2 sulfite + 2 Cyanate | nucleus | 1.11.1.7 | MPO | 11013238
Neurolysin | H2O + neurotensin <-> neurotensin 1-10 + neurotensin 11-13 | mitochondria | 3.4.24.16 | NLN | 11284698, 8869556, 9257187
Thimet Oligopeptidase | 2 H2O + Dynorphin B <-> dynorphin A-(1-5) + Dynorphin B (10-13) + Dynorphin B (6-9) | cytosol | 3.4.24.15 | - | 11284698, 8373360
2',3'-Cyclic-Nucleotide 3'-Phosphodiesterase | 2,3-cyclic-UMP + H2O <-> 3-UMP + H+ | extracellular | 3.1.4.37 | CNP | 12225906
Steroid 21-Monooxygenase | allopregnanolone + H+ + NADH + O2 -> 21-hydroxyallopregnanolone + H2O + NAD+ | endoplasmic reticulum | 1.14.14.16 | CYP21A2 | 12376740
8-Dehydrocholesterol hydroxylation | H+ + NADH + O2 + 8-Dehydrocholesterol -> H2O + NAD+ + 27Alpha-Hydroxy-8-Dehydrocholesterol | cytosol | - | - | 11254748, 12581873
cytochrome P450 (8-Dehydrocholesterol) | H+ + NADH + O2 + 8-Dehydrocholesterol -> H2O + NAD+ + 27Alpha-Hydroxy-8-Dehydrocholesterol | mitochondria | 1.14.15.15 | CYP27A1 | 11254748, 12581873
Tripeptidyl-Peptidase I | H2O + neuromedin B <-> neuromedin B(1-3) + neuromedin B(4-10) | lysosome | 3.4.14.9 | TPP1 | 12038963
Glucuronosyltransferase | 3-carboxy-alpha-chromanol + UDP-glucuronate -> alpha-CEHC-glucuronide + UDP | endoplasmic reticulum | 2.4.1.17 | UGT2B10 or UGT2B28 or UGT2B4 or UGT1A6 or UGT2B7 or UGT2B15 or UGT2B17 or UGT2B11 or UGT1A5 or UGT1A9 or UGT1A1 or UGT1A10 or UGT1A3 or UGT1A7 or UGT1A4 | 10191290
Glucuronosyltransferase | gamma-carboxyethyl-hydroxychroman + UDP-glucuronate -> gamma-CEHC-glucuronide + UDP | endoplasmic reticulum | 2.4.1.17 | UGT2B10 or UGT2B28 or UGT2B4 or UGT1A6 or UGT2B7 or UGT2B15 or UGT2B17 or UGT2B11 or UGT1A5 or UGT1A9 or UGT1A1 or UGT1A10 or UGT1A3 or UGT1A7 or UGT1A4 | 10191290
glutathione transferase (5-Ht-Moduline) | H2O + 5-Ht-Moduline <-> L-Leucyl-L-Serine + L-Alanyl-L-Leucine | cytosol | 2.5.1.18 | - | 10440096
Peptidyl-Dipeptidase A | H2O + N-acetyl-seryl-aspartyl-lysyl-proline <-> lysyl-proline + N-acetyl-seryl-aspartate | extracellular | 3.4.15.1 | ACE2 or ACE | 11244003
Quinine 3-Monooxygenase | H+ + NADPH + O2 + Diazepam -> formaldehyde + H2O + NADP+ + Nordazepam | cytosol | 1.14.14.55 | - | 9586962
Quinine 3-Monooxygenase | H+ + NADPH + O2 + Diazepam -> formaldehyde + H2O + NADP+ + Nordazepam | endoplasmic reticulum | 1.14.14.55 | CYP3A4 | 9586962
Peroxidase | chloride + H+ + H2O2 <-> H2O + hypochlorite | extracellular | 1.11.1.7 | LPO | 10753880
Peroxidase | H+ + hypochlorite + nitrite <-> H2O + nitryl-chloride | extracellular | 1.11.1.7 | LPO | 9450756
Peroxidase | chloride + H+ + H2O2 <-> H2O + hypochlorite | lysosome | 1.11.1.7 | MPO or PRDX6 | 10753880
Peroxidase | H+ + hypochlorite + nitrite <-> H2O + nitryl-chloride | lysosome | 1.11.1.7 | MPO or PRDX6 | 9450756
Peroxidase | chloride + H+ + H2O2 <-> H2O + hypochlorite | nucleus | 1.11.1.7 | MPO | 10753880
Peroxidase | H+ + hypochlorite + nitrite <-> H2O + nitryl-chloride | nucleus | 1.11.1.7 | MPO | 9450756
Beta-Glucuronidase | gamma-CEHC-glucuronide + H2O <-> gamma-carboxyethyl-hydroxychroman + glucuronate + H+ | extracellular | 3.2.1.31 | KL | 10191290
Beta-Glucuronidase | alpha-CEHC-glucuronide + H2O <-> 3-carboxy-alpha-chromanol + glucuronate + H+ | extracellular | 3.2.1.31 | KL | 10191290, 10690708, 11087858, 11818531
Beta-Glucuronidase | gamma-CEHC-glucuronide + H2O <-> gamma-carboxyethyl-hydroxychroman + glucuronate + H+ | lysosome | 3.2.1.31 | GUSB | 10191290
Beta-Glucuronidase | alpha-CEHC-glucuronide + H2O <-> 3-carboxy-alpha-chromanol + glucuronate + H+ | lysosome | 3.2.1.31 | GUSB | 10191290, 10690708, 11087858, 11818531
Glucuronosyltransferase | UDP-glucuronate + 2-Hydroxyamino-3,8-Dimethylimidazo[4,5-F]Quinoxaline -> H+ + UDP + 2-Hydroxyamino-Meiqx-N2-(Beta-1-Glucosiduronyl)-2-Hydroxyamino-3,8-Dimethylimidazo[4,5-F]Quinoxaline | cytosol | 2.4.1.17 | UGT1A1 | 10537291
Glucuronosyltransferase | UDP-glucuronate + 2-Hydroxyamino-3,8-Dimethylimidazo[4,5-F]Quinoxaline -> H+ + UDP + 2-Hydroxyamino-Meiqx-N2-(Beta-1-Glucosiduronyl)-2-Hydroxyamino-3,8-Dimethylimidazo[4,5-F]Quinoxaline | endoplasmic reticulum | 2.4.1.17 | UGT2B10 or UGT2B28 or UGT2B4 or UGT1A6 or UGT2B7 or UGT2B15 or UGT2B17 or UGT2B11 or UGT1A5 or UGT1A9 or UGT1A1 or UGT1A10 or UGT1A3 or UGT1A7 or UGT1A4 | 10537291
DHA to 10-peroxy-docosahexaenoate conversion | 3 DHA + 5 H+ + 5 O2- -> 3 10-peroxy-docosahexaenoate + 4 H2O | cytosol | - | - | 10694406
leukotriene-B4 20-monooxygenase (3-(methylthio)propionic acid) | 3-(methylthio)propionic acid <-> Acrylate + Methanethiol | cytosol | 1.14.14.94 | - | 479166
carbonate hydro-lyase (carbon-dioxide-forming) | CO2 + H2O <-> H+ + HCO3- | cytosol | 4.2.1.1 | CA2 or CA1 or CA3 or CA7 or CA13 | -
methanol:hydrogen-peroxide oxidoreductase | H2O2 + methanol -> formaldehyde + 2 H2O | cytosol | 1.11.1.6, 1.11.1.7 | PRDX6 or EPX or CAT or PXDN or LPO | 12054464
methanol:NAD+ oxidoreductase | methanol + NAD+ -> formaldehyde + H+ + NADH | cytosol | 1.1.1.244 | ADHFE1 or ADH6 or ADH1A or ADH7 or ADH1B or ADH5 or ADH4 or ADH1C | -
NH4+ to H+ conversion | NH4+ <-> H+ + NH3 | cytosol | - | - | -
NH4+ to H+ conversion | NH4+ <-> H+ + NH3 | extracellular | - | - | -
Triphosphate phosphohydrolase | H2O + triphosphate -> H+ + Pi + PPi | cytosol | 3.6.1.25 | - | 11278456
carbonate hydro-lyase (carbon-dioxide-forming) | CO2 + H2O <-> H+ + HCO3- | extracellular | 4.2.1.1 | CA12 or CA2 or CA9 or CA14 or CA6 or CA4 | 10938543, 11493685, 12713833, 12747791, 14640555, 17259996, 17504134, 17826101, 7011879, 7672338
Ferredoxin:NADP+ oxidoreductase | H+ + NADP+ + 2 reduced ferredoxin <-> NADPH + 2 oxidized ferredoxin | mitochondria | 1.18.1.2 | FDXR | -
diphosphate phosphohydrolase | H2O + PPi -> H+ + 2 Pi | nucleus | 3.6.1.1 | LHPP or PPA2 or PRUNE1 or PPA1 | -
Triphosphate phosphohydrolase | H2O + triphosphate -> H+ + Pi + PPi | mitochondria | - | - | -
peroxidase (methanol) | H2O2 + methanol -> formaldehyde + 2 H2O | lysosome | 1.11.1.7, 1.11.1.8, 1.11.2.2 | MPO or PRDX6 or EPX or LPO | -
oxidized dithiothreitol to dithiothreitol conversion | oxidized dithiothreitol + 3-hydroxy-2-methyl-3-phytyl-2,3-dihydronaphthoquinone -> dithiothreitol + 2,3-epoxy-2,3-dihydro-2-methyl-3-phytyl-1,4-naphthoquinone | cytosol | - | - | -
P-Cresol Sulfate Formation from P-Cresol | PAPS + P-Cresol -> PAP + P-Cresol Sulfate | cytosol | 2.8.2.1 | SULT1A1 | 19667173, 22306194
Indoxyl Formation from Indole | H2O + NADP+ + Indole -> 2 H+ + NADPH + Indoxyl | cytosol | 1.14.14.1 | CYP2E1 | 11808865, 12064372, 21343587
Indoxyl Sulfate Formation from Indoxyl | PAPS + Indoxyl -> PAP + Indoxyl Sulfate | cytosol | 2.8.2.1 | SULT1A1 | 11808865, 12064372, 21343587
Band Membrane Protein-Methyltransferase | SAM + Band Membrane Protein (Universal, Erythrocyte --> 2.1,3,4.1) <-> H+ + SAH + Band Membrane Protein (Methylated, Universal, Erythrocyte -> 2.1,3,4.1) | cytosol | - | - | 21749716
Oxaloacetate Decarboxylase | H+ + OAA -> CO2 + pyruvate | cytosol | 4.1.1.112 | FAHD1 | 25575590
Transport of De-Fuc Form of Pa6, Lysosomal | de-Fuc form of PA6 (wo peptide linkage) [cytosol] <-> de-Fuc form of PA6 (wo peptide linkage) [lysosome] | several | - | - | -
MAR20110 | H+ + OAA -> CO2 + pyruvate | mitochondria | 4.1.1.112 | FAHD1 | 25575590
MAR20111 | acetyl-CoA + glyoxalate + H2O -> CoA + H+ + malate | mitochondria | 2.3.3.9 | CLYBL | 24334609
MAR20014 | FADH2 + O2 -> FAD + H2O2 | peroxisome | - | ACOX1 or ACOX2 or ACOX3 or DAO or DDO or NOS2 or PAOX or PIPOX or XDH | 30378035
MAR20167 | ubiquinone [mitochondria] + FMNH2 [cytosol] <-> FMN [cytosol] + ubiquinol [mitochondria] | several | 1.3.5.2 | DHODH | 34428349
Reduction of alpha-tocopheryl quinone by Complex III | alpha-tocopheryl quinone [cytosol] + 2 ferricytochrome C [mitochondria] + 2 H+ [mitochondria] + 2 ubiquinol [mitochondria] -> alpha-tocopheryl hydroquinone [cytosol] + 2 ferrocytochrome C [mitochondria] + 4 H+ [inner mitochondria] + 2 ubiquinone [mitochondria] | several | 7.1.1.8 | UQCRC1 and UQCR11 and UQCRC2 and UQCRB and UQCRQ and UQCRFS1 and UQCRH and CYC1 and UQCR10 and MT-CYB | 16569397
Reduction of alpha-tocopheryl quinone by NADH in cytosol | alpha-tocopheryl quinone + H+ + NADH -> alpha-tocopheryl hydroquinone + NAD+ | cytosol | 1.6.5.2 | NQO1 | 9271353